Cupriavidus_0 (cgj-tang/MAMBO_MCMC_run): Benzoate degradation
Organism: an organism or community that the file does not name
10 reactions and 19 genes.
The model file names no subsystems; reactions are grouped by the subsystem or pathway that their identifiers have in BiGG, VMH, KEGG or MetaCyc, so a group may be only a fragment of its pathway.

1. 4-Carboxymuconolactone carboxy-lyase (rxn02483_c0), EC 4.1.1.44
   H+ + 4-Carboxymuconolactone => CO2 + 3-oxoadipate-enol-lactone  (cytosol_0)
   Genes: (kb|g.551.peg.6408) or (kb|g.551.peg.23)

2. 4-Carboxymethylbut-3-en-4-olide enol-lactonohydrolase (rxn02144_c0), EC 3.1.1.24
   H2O + 3-oxoadipate-enol-lactone => H+ + 3-Oxoadipate  (cytosol_0)
   Genes: (kb|g.551.peg.6310) or (kb|g.551.peg.5725) or (kb|g.551.peg.5990) or (kb|g.551.peg.1153)

3. Protocatechuate:oxygen 3,4-oxidoreductase (decyclizing) (rxn01192_c0), EC 1.13.11.3
   O2 + Protocatechuate => 2 H+ + 3-Carboxy-cis,cis-muconate  (cytosol_0)
   Genes: (kb|g.551.peg.5880) or (kb|g.551.peg.5238)

4. 2-Carboxy-2,5-dihydro-5-oxofuran-2-acetate lyase (decyclizing) (rxn02369_c0), EC 5.5.1.2
   4-Carboxymuconolactone <=> H+ + 3-Carboxy-cis,cis-muconate  (cytosol_0)
   Genes: kb|g.551.peg.5398

5. rxn03898 (rxn03898_c0), EC 1.14.12.10
   NADPH + O2 + H+ + Benzoate => NADP + cis-1,2-dihydroxybenzoate  (cytosol_0)
   Genes: (kb|g.551.peg.4126) or (kb|g.551.peg.4949)

6. cis-1,2-dihydroxycyclohexa-3,5-diene-1-carboxylate:NAD+ (rxn00584_c0), EC 1.3.1.25
   NAD + cis-1,2-dihydroxybenzoate => NADH + CO2 + Catechol  (cytosol_0)
   Genes: kb|g.551.peg.4428

7. Catechol:oxygen 1,2-oxidoreductase(decyclizing) (rxn00588_c0), EC 1.13.11.1
   O2 + Catechol => 2 H+ + cis,cis-Muconate  (cytosol_0)
   Genes: (kb|g.551.peg.1621) or (kb|g.551.peg.4805) or (kb|g.551.peg.1027) or (kb|g.551.peg.4966)

8. 4-oxalocrotonate tautomerase (rxn02788_c0), EC 5.3.2.-, 5.3.2.6
   2-Hydroxymuconate => 4-Oxalocrotonate  (cytosol_0)
   Genes: (kb|g.551.peg.6559) or (kb|g.551.peg.479)

9. (S)-3-Hydroxybutanoyl-CoA:NADP+ oxidoreductase (rxn01452_c0), EC 1.1.1.157
   NADP + (S)-3-Hydroxybutyryl-CoA <=> NADPH + H+ + Acetoacetyl-CoA  (cytosol_0)
   Genes: kb|g.551.peg.6545

10. benzoate 1,2-dioxygenase (rxn03897_c0), EC 1.14.12.10
   NADH + O2 + H+ + Benzoate => NAD + cis-1,2-dihydroxybenzoate  (cytosol_0)
   Genes: (kb|g.551.peg.4126) or (kb|g.551.peg.4949)